A KEGG organism pathway
Organism: Cobetia sp. UIB-001 (Prokaryotes > Bacteria > other Gammaproteobacteria > Cobetia)
Projected from a reference pathway through KEGG orthologs, so not all of it need apply to this organism.
Only part of this genome's gene assignments is listed here.

[Reaction sequence 1]
1. L-Proline => (S)-1-Pyrroline-5-carboxylate. L-Proline + Quinone <=> (S)-1-Pyrroline-5-carboxylate + Hydroquinone (R01253, EC 1.5.5.2). Catalysed by RHH-type transcriptional regulator, proline utilization regulon repressor / proline dehydrogenase / delta 1-pyrroline-5-carboxylate dehydrogenase: putA (HA399_05655).
2. (S)-1-Pyrroline-5-carboxylate <=> L-Glutamate 5-semialdehyde. L-Glutamate 5-semialdehyde <=> (S)-1-Pyrroline-5-carboxylate + H2O (R03314). Non-enzymatic.
3. L-Glutamate 5-semialdehyde => L-Glutamate. L-Glutamate 5-semialdehyde + NADP+ + H2O <=> L-Glutamate + NADPH + H+ (R13148, EC 1.2.1.88). Catalysed by RHH-type transcriptional regulator, proline utilization regulon repressor / proline dehydrogenase / delta 1-pyrroline-5-carboxylate dehydrogenase: putA.

[Further reactions]
S-Adenosyl-L-methionine => S-Adenosylmethioninamine. S-Adenosyl-L-methionine + H+ <=> S-Adenosylmethioninamine + CO2 (R00178, EC 4.1.1.50). Catalysed by S-adenosylmethionine decarboxylase: speD (HA399_15100).
L-Glutamate 5-semialdehyde => L-Glutamate. L-Glutamate 5-semialdehyde + NAD+ + H2O <=> L-Glutamate + NADH + H+ (R00245, EC 1.2.1.88). Catalysed by RHH-type transcriptional regulator, proline utilization regulon repressor / proline dehydrogenase / delta 1-pyrroline-5-carboxylate dehydrogenase: putA.
(S)-1-Pyrroline-5-carboxylate => L-Glutamate. (S)-1-Pyrroline-5-carboxylate + NAD+ + 2 H2O <=> L-Glutamate + NADH + H+ (R00707, EC 1.2.1.88). Catalysed by RHH-type transcriptional regulator, proline utilization regulon repressor / proline dehydrogenase / delta 1-pyrroline-5-carboxylate dehydrogenase: putA.
L-4-Hydroxyglutamate semialdehyde => L-erythro-4-Hydroxyglutamate. L-erythro-4-Hydroxyglutamate + NADH + H+ <=> L-4-Hydroxyglutamate semialdehyde + NAD+ + H2O (R05051, EC 1.2.1.88). Catalysed by RHH-type transcriptional regulator, proline utilization regulon repressor / proline dehydrogenase / delta 1-pyrroline-5-carboxylate dehydrogenase: putA.
L-1-Pyrroline-3-hydroxy-5-carboxylate => L-erythro-4-Hydroxyglutamate. L-1-Pyrroline-3-hydroxy-5-carboxylate + NAD+ + 2 H2O <=> L-erythro-4-Hydroxyglutamate + NADH + H+ (R04444, EC 1.2.1.88). Catalysed by RHH-type transcriptional regulator, proline utilization regulon repressor / proline dehydrogenase / delta 1-pyrroline-5-carboxylate dehydrogenase: putA.
L-1-Pyrroline-3-hydroxy-5-carboxylate => L-erythro-4-Hydroxyglutamate. L-1-Pyrroline-3-hydroxy-5-carboxylate + NADP+ + 2 H2O <=> L-erythro-4-Hydroxyglutamate + NADPH + H+ (R04445, EC 1.2.1.88). Catalysed by RHH-type transcriptional regulator, proline utilization regulon repressor / proline dehydrogenase / delta 1-pyrroline-5-carboxylate dehydrogenase: putA.

The pathway described above: Arginine and proline metabolism - Cobetia sp. UIB-001
KEGG pathway cobu00330
Class: Metabolism > Amino acid metabolism

[Modules complete in this genome]
Proline degradation, proline => glutamate (M00970)
